Lactobacillus paracasei strain RI-195 (Tjmoutinho/Lactobacillus): beta-Alanine metabolism
Organism: Lacticaseibacillus paracasei
3 reactions and 4 genes.
The model file names no subsystems; reactions are grouped by the subsystem or pathway that their identifiers have in BiGG, VMH, KEGG or MetaCyc, so a group may be only a fragment of its pathway.

reaction | equation | compartment | EC | gene rule | PMID
rxn00658_c: N-Acetyl-beta-alanine amidohydrolase | H2O + N-Acetyl-beta-alanine <=> Acetate + beta-Alanine | cytosol | 3.5.1.21 | 1597__SBML_DOTlSBML_DOT__peg_._1003 or 1597__SBML_DOTlSBML_DOT__peg_._2569 | -
rxn00653_c: 3-aminopropanal:NAD+ oxidoreductase | NADH + 2 H+ + beta-Alanine <=> H2O + NAD + 3-Aminopropanal | cytosol | 1.2.1.-, 1.2.1.19, 1.2.1.3 | 1597__SBML_DOTlSBML_DOT__peg_._3028 | -
rxn02182_c: beta-alanyl-CoA ammonia-lyase (acryloyl-CoA-forming) | beta-Alanyl-CoA <=> NH3 + Acrylyl-CoA | cytosol | 4.3.1.6 | 1597__SBML_DOTlSBML_DOT__peg_._2256 | -

Genes: 1597__SBML_DOTlSBML_DOT__peg_._1003, 1597__SBML_DOTlSBML_DOT__peg_._2569, 1597__SBML_DOTlSBML_DOT__peg_._2256, 1597__SBML_DOTlSBML_DOT__peg_._3028